Metabolic pathways - Sciurus vulgaris (Eurasian red squirrel) (part 2 of 7)
KEGG pathway svul01100
Organism: Sciurus vulgaris (Eurasian red squirrel)
Derived from the reference map by orthology, which does not show that the pathway is active here.
Only part of this genome's gene assignments is listed here.

[O-glycan biosynthesis, mucin type core (module M00056, complete in this genome)]
(5) (GalNAc)1 (GlcNAc)1 (Ser/Thr)1 <=> (GalNAc)1 (GlcNAc)2 (Ser/Thr)1. UDP-N-acetyl-D-glucosamine + G00028 <=> UDP + G00029 (R05915, EC 2.4.1.148). Catalysed by N-acetylglucosaminyltransferase 3, mucin type: GCNT3.
(6) From the product of step 1: Tn antigen <=> (GalNAc)1 (GlcNAc)1 (Ser/Thr)1. Reaction R05910.

[Inositol phosphate metabolism, PI=> PIP2 => Ins(1,4,5)P3 => Ins(1,3,4,5)P4 (module M00130, complete in this genome)]
(1) 1-Phosphatidyl-D-myo-inositol <=> 1-Phosphatidyl-1D-myo-inositol 4-phosphate. ATP + 1-Phosphatidyl-D-myo-inositol <=> ADP + 1-Phosphatidyl-1D-myo-inositol 4-phosphate (R03361, EC 2.7.1.67). Catalysed by phosphatidylinositol 4-kinase B: PI4KB (306670510).
(2) 1-Phosphatidyl-1D-myo-inositol 4-phosphate <=> 1-Phosphatidyl-D-myo-inositol 4,5-bisphosphate. ATP + 1-Phosphatidyl-1D-myo-inositol 4-phosphate <=> ADP + 1-Phosphatidyl-D-myo-inositol 4,5-bisphosphate (R03469, EC 2.7.1.68). Catalysed by 1-phosphatidylinositol-4-phosphate 5-kinase: PIP5K1B (306644767), PIP5K1A (306665893).
(3) 1-Phosphatidyl-D-myo-inositol 4,5-bisphosphate <=> D-myo-Inositol 1,4,5-trisphosphate. 1-Phosphatidyl-D-myo-inositol 4,5-bisphosphate + H2O <=> D-myo-Inositol 1,4,5-trisphosphate + 1,2-Diacyl-sn-glycerol (R03435, EC 3.1.4.11). Catalysed by phosphatidylinositol phospholipase C, gamma-1: PLCG1 (306653842); phosphatidylinositol phospholipase C, delta: PLCD1 (306647197), PLCD3 (306655631), PLCD4 (306658346); phosphatidylinositol phospholipase C, beta: PLCB3 (306638787), PLCB2 (306654712), PLCB1 (306655122), PLCB4 (306655123); phosphatidylinositol phospholipase C, gamma-2: PLCG2 (306648834); phosphatidylinositol phospholipase C, eta: PLCH2 (306667154), PLCH1 (306670976).
(4) D-myo-Inositol 1,4,5-trisphosphate <=> 1D-myo-Inositol 1,3,4,5-tetrakisphosphate. ATP + D-myo-Inositol 1,4,5-trisphosphate <=> ADP + 1D-myo-Inositol 1,3,4,5-tetrakisphosphate (R03433, EC 2.7.1.127). Catalysed by 1D-myo-inositol-triphosphate 3-kinase: ITPKB (306641493), ITPKC (306647852), ITPKA (306653564).

[Heme biosynthesis, animals and fungi, glycine => heme (module M00868, complete in this genome)]
(1) Glycine <=> 5-Aminolevulinate. Reaction R00830.
(2) 5-Aminolevulinate <=> Porphobilinogen. Reaction R00036.
(3) Porphobilinogen <=> Hydroxymethylbilane. 4 Porphobilinogen + H2O <=> Hydroxymethylbilane + 4 Ammonia (R00084, EC 2.5.1.61). Catalysed by hydroxymethylbilane synthase: HMBS (306640218).
(4) Hydroxymethylbilane <=> Uroporphyrinogen III. Hydroxymethylbilane <=> Uroporphyrinogen III + H2O (R03165, EC 4.2.1.75). Catalysed by uroporphyrinogen-III synthase: UROS (306659530).
(5) Uroporphyrinogen III <=> Coproporphyrinogen III. Uroporphyrinogen III <=> Coproporphyrinogen III + 4 CO2 (R03197, EC 4.1.1.37). Catalysed by uroporphyrinogen decarboxylase: UROD (306647213).
(6) Coproporphyrinogen III <=> Protoporphyrinogen IX. Coproporphyrinogen III + Oxygen <=> Protoporphyrinogen IX + 2 CO2 + 2 H2O (R03220, EC 1.3.3.3). Catalysed by coproporphyrinogen III oxidase: CPOX (306637858).
(7) Protoporphyrinogen IX <=> Protoporphyrin. Reaction R03222.
(8) Protoporphyrin <=> Heme. Reaction R00310.

[C10-C20 isoprenoid biosynthesis, non-plant eukaryotes (module M00367, complete in this genome)]
(1) Dimethylallyl diphosphate + Isopentenyl diphosphate <=> Geranyl diphosphate. Dimethylallyl diphosphate + Isopentenyl diphosphate <=> Diphosphate + Geranyl diphosphate (R01658, EC 2.5.1.1). Catalysed by farnesyl diphosphate synthase: FDPS (306640413); geranylgeranyl diphosphate synthase, type III: GGPS1 (306641675), ACX6B4_013332 (306650900).
(2) Geranyl diphosphate + Isopentenyl diphosphate <=> trans,trans-Farnesyl diphosphate. Geranyl diphosphate + Isopentenyl diphosphate <=> Diphosphate + trans,trans-Farnesyl diphosphate (R02003, EC 2.5.1.10). Catalysed by farnesyl diphosphate synthase: FDPS; geranylgeranyl diphosphate synthase, type III: GGPS1, ACX6B4_013332.
(3) trans,trans-Farnesyl diphosphate + Isopentenyl diphosphate <=> Geranylgeranyl diphosphate. trans,trans-Farnesyl diphosphate + Isopentenyl diphosphate <=> Diphosphate + Geranylgeranyl diphosphate (R02061, EC 2.5.1.29). Catalysed by geranylgeranyl diphosphate synthase, type III: GGPS1, ACX6B4_013332.

[Inositol phosphate metabolism, Ins(1,3,4)P3 => phytate (module M00132, complete in this genome)]
(1) 1D-myo-Inositol 1,3,4-trisphosphate <=> 1D-myo-Inositol 1,3,4,6-tetrakisphosphate. ATP + 1D-myo-Inositol 1,3,4-trisphosphate <=> ADP + 1D-myo-Inositol 1,3,4,6-tetrakisphosphate (R03429, EC 2.7.1.159). Catalysed by inositol-1,3,4-trisphosphate 5/6-kinase / inositol-tetrakisphosphate 1-kinase: ITPK1 (306654260).
(2) 1D-myo-Inositol 1,3,4,6-tetrakisphosphate <=> 1D-myo-Inositol 1,3,4,5,6-pentakisphosphate. ATP + 1D-myo-Inositol 1,3,4,6-tetrakisphosphate <=> ADP + 1D-myo-Inositol 1,3,4,5,6-pentakisphosphate (R03478, EC 2.7.1.140). Catalysed by inositol-polyphosphate multikinase: IPMK (306660069).
(3) 1D-myo-Inositol 1,3,4,5,6-pentakisphosphate <=> Phytic acid. Phytic acid + ADP <=> 1D-myo-Inositol 1,3,4,5,6-pentakisphosphate + ATP (R05202, EC 2.7.1.158). Catalysed by inositol-pentakisphosphate 2-kinase: IPPK (306643363).

[Creatine pathway (module M00047, complete in this genome)]
(1) L-Arginine <=> Guanidinoacetate. L-Arginine + Glycine <=> L-Ornithine + Guanidinoacetate (R00565, EC 2.1.4.1). Catalysed by glycine amidinotransferase: GATM (306655612).
(2) Guanidinoacetate <=> Creatine. S-Adenosyl-L-methionine + Guanidinoacetate <=> S-Adenosyl-L-homocysteine + Creatine (R01883, EC 2.1.1.2). Catalysed by guanidinoacetate N-methyltransferase: GAMT (306646290).
(3) Creatine <=> Phosphocreatine. ATP + Creatine <=> ADP + Phosphocreatine (R01881, EC 2.7.3.2). Catalysed by creatine kinase: ACX6B4_014572 (306652140), CKB (306655542), ACX6B4_021025 (306658593), CKMT2 (306663849).
(4) Phosphocreatine <=> Creatinine. Phosphocreatine <=> Creatinine + Orthophosphate (R07420). Non-enzymatic.

[Acylglycerol degradation (module M00098, complete in this genome)]
(1) Triacylglycerol <=> 1,2-Diacyl-sn-glycerol. Triacylglycerol + H2O <=> 1,2-Diacyl-sn-glycerol + Fatty acid (R02250, EC 3.1.1.3). Catalysed by pancreatic triacylglycerol lipase: ACX6B4_021655 (306659223); pancreatic lipase-related protein 1: ACX6B4_021657 (306659225); pancreatic lipase-related protein 2: ACX6B4_021756 (306659324); patatin-like phospholipase domain-containing protein 2: PNPLA2 (306640249); endothelial lipase: LIPG (306642953).
(2) 1,2-Diacyl-sn-glycerol <=> 1-Acylglycerol. 1,2-Diacyl-sn-glycerol + H2O <=> 1-Acylglycerol + Fatty acid (R02687, EC 3.1.1.3). Catalysed by pancreatic triacylglycerol lipase: ACX6B4_021655; pancreatic lipase-related protein 1: ACX6B4_021657; pancreatic lipase-related protein 2: ACX6B4_021756; patatin-like phospholipase domain-containing protein 2: PNPLA2; endothelial lipase: LIPG.
(3) 1-Acylglycerol <=> Glycerol. 1-Acylglycerol + H2O <=> Glycerol + Fatty acid (R01351, EC 3.1.1.23). Catalysed by abhydrolase domain-containing protein 16A: ABHD16A (306665464).

[Adenine ribonucleotide biosynthesis, IMP => ADP,ATP (module M00049, complete in this genome)]
(1) IMP <=> N6-(1,2-Dicarboxyethyl)-AMP. GTP + IMP + L-Aspartate <=> GDP + Orthophosphate + N6-(1,2-Dicarboxyethyl)-AMP (R01135, EC 6.3.4.4). Catalysed by adenylosuccinate synthase: ACX6B4_000793 (306638361), ADSS2 (306642044), ADSS1 (306654282).
(2) N6-(1,2-Dicarboxyethyl)-AMP <=> AMP. Reaction R01083.
(3) AMP <=> ADP. ATP + AMP <=> 2 ADP (R00127, EC 2.7.4.3). Catalysed by adenylate kinase: AK6 (306664404), ACX6B4_032792 (306670360).
(4) ADP <=> ATP. Reaction R00331.

[Glycosaminoglycan biosynthesis, chondroitin sulfate backbone (module M00058, complete in this genome)]
(1) (Gal)2 (GlcA)1 (Xyl)1 (Ser)1 <=> (Gal)2 (GalNAc)1 (GlcA)1 (Xyl)1 (Ser)1. Reaction R05929.
(2) (Gal)2 (GalNAc)1 (GlcA)1 (Xyl)1 (Ser)1 <=> (Gal)2 (GalNAc)1 (GlcA)2 (Xyl)1 (Ser)1. UDP-D-glucuronate + G00158 <=> UDP + G00159 (R05931, EC 2.4.1.226). Catalysed by chondroitin polymerizing factor: CHPF (306656273).
(3) (Gal)2 (GalNAc)1 (GlcA)2 (Xyl)1 (Ser)1 <=> (Gal)2 (GalNAc)2 (GlcA)2 (Xyl)1 (Ser)1. UDP-N-acetyl-D-galactosamine + G00159 <=> UDP + G00160 (R05932, EC 2.4.1.175). Catalysed by chondroitin polymerizing factor: CHPF.

[Catecholamine biosynthesis, tyrosine => dopamine => noradrenaline => adrenaline (module M00042, complete in this genome)]
(1) L-Tyrosine <=> 3,4-Dihydroxy-L-phenylalanine. Tetrahydrobiopterin + L-Tyrosine + Oxygen <=> 3,4-Dihydroxy-L-phenylalanine + Dihydrobiopterin + H2O (R01815, EC 1.14.16.2). Catalysed by tyrosine 3-monooxygenase: TH (306640230).
(2) 3,4-Dihydroxy-L-phenylalanine <=> Dopamine. Reaction R02080.
(3) Dopamine <=> L-Noradrenaline. Reaction R02535.
(4) L-Noradrenaline <=> L-Adrenaline. S-Adenosyl-L-methionine + L-Noradrenaline <=> S-Adenosyl-L-homocysteine + L-Adrenaline (R02533, EC 2.1.1.28). Catalysed by phenylethanolamine N-methyltransferase: PNMT (306656639).

[UDP-Glc biosynthesis, Glc => UDP-Glc (module M00549, complete in this genome)]
(1) alpha-D-Glucose <=> alpha-D-Glucose 6-phosphate. ATP + alpha-D-Glucose <=> ADP + alpha-D-Glucose 6-phosphate (R01786, EC 2.7.1.1). Catalysed by hexokinase: HK2 (306643978), ACX6B4_017136 (306654704), HKDC1 (306658613), HK1 (306658616), HK3 (306663959).
(2) alpha-D-Glucose 6-phosphate <=> D-Glucose 1-phosphate. D-Glucose 1-phosphate <=> alpha-D-Glucose 6-phosphate (R00959, EC 5.4.2.2). Catalysed by phosphoglucomutase: PGM1 (306658067).
(3) D-Glucose 1-phosphate <=> UDP-glucose. Reaction R00289.

[Phosphatidylcholine (PC) biosynthesis, choline => PC (module M00090, complete in this genome)]
(1) Choline <=> Choline phosphate. ATP + Choline <=> ADP + Choline phosphate (R01021, EC 2.7.1.32). Catalysed by choline/ethanolamine kinase: CHKA (306639537), CHKB (306662590).
(2) Choline phosphate <=> CDP-choline. CTP + Choline phosphate <=> Diphosphate + CDP-choline (R01890, EC 2.7.7.15). Catalysed by choline-phosphate cytidylyltransferase: PCYT1B (306652007), PCYT1A (306671058).
(3) CDP-choline <=> Phosphatidylcholine. Reaction R01321.

[Phosphatidylethanolamine (PE) biosynthesis, ethanolamine => PE (module M00092, complete in this genome)]
(1) Ethanolamine <=> Ethanolamine phosphate. ATP + Ethanolamine <=> ADP + Ethanolamine phosphate (R01468, EC 2.7.1.82). Catalysed by ethanolamine kinase: ETNK2 (306642025), ETNK1 (306662559); choline/ethanolamine kinase: CHKA, CHKB.
(2) Ethanolamine phosphate <=> CDP-ethanolamine. CTP + Ethanolamine phosphate <=> Diphosphate + CDP-ethanolamine (R02038, EC 2.7.7.14). Catalysed by ethanolamine-phosphate cytidylyltransferase: PCYT2 (306657432).
(3) CDP-ethanolamine <=> Phosphatidylethanolamine. Reaction R02057.

[Betaine metabolism, animals, betaine => glycine (module M00974, complete in this genome)]
(1) Betaine <=> N,N-Dimethylglycine. Betaine + L-Homocysteine <=> N,N-Dimethylglycine + L-Methionine (R02821, EC 2.1.1.5). Catalysed by betaine-homocysteine S-methyltransferase: BHMT (306663181).
(2) N,N-Dimethylglycine <=> Sarcosine. Reaction R01565.
(3) Sarcosine <=> Glycine. Sarcosine + Tetrahydrofolate + Electron-transferring flavoprotein <=> Glycine + 5,10-Methylenetetrahydrofolate + Reduced electron-transferring flavoprotein (R00611, EC 1.5.8.3). Catalysed by sarcosine dehydrogenase: SARDH (306644704).

[GDP-Man biosynthesis, Man => GDP-Man (module M01015, complete in this genome)]
(1) D-Mannose <=> D-Mannose 6-phosphate. ATP + D-Mannose <=> ADP + D-Mannose 6-phosphate (R01326, EC 2.7.1.1). Catalysed by hexokinase: HK2, ACX6B4_017136, HKDC1, HK1, HK3.
(2) D-Mannose 6-phosphate <=> D-Mannose 1-phosphate (R01818, EC 5.4.2.8). Catalysed by phosphomannomutase: ACX6B4_004028 (306641596), PMM1 (306661897).
(3) D-Mannose 1-phosphate <=> GDP-mannose. Reaction R00885.

[N-glycan precursor biosynthesis (module M00055, partly present)]
(1) Dolichyl phosphate <=> N-Acetyl-D-glucosaminyldiphosphodolichol. Reaction R05969.
(2) N-Acetyl-D-glucosaminyldiphosphodolichol <=> N,N'-Chitobiosyldiphosphodolichol. UDP-N-acetyl-D-glucosamine + N-Acetyl-D-glucosaminyldiphosphodolichol <=> UDP + N,N'-Chitobiosyldiphosphodolichol (R05970, EC 2.4.1.141). Catalysed by beta-1,4-N-acetylglucosaminyltransferase: ALG13 (306651900); beta-1,4-N-acetylglucosaminyltransferase: ALG14 (306656152).
(3) N,N'-Chitobiosyldiphosphodolichol <=> (GlcNAc)2 (Man)1 (PP-Dol)1. GDP-D-mannose + N,N'-Chitobiosyldiphosphodolichol <=> GDP + G00003 (R05972, EC 2.4.1.142). Catalysed by beta-1,4-mannosyltransferase: ALG1 (306650049).
(4) (GlcNAc)2 (Man)1 (PP-Dol)1 <=> (GlcNAc)2 (Man)2 (PP-Dol)1. GDP-D-mannose + G00003 <=> GDP + G00004 (R05973, EC 2.4.1.132). Catalysed by alpha-1,3/alpha-1,6-mannosyltransferase: ALG2 (306645697).
(5) (GlcNAc)2 (Man)2 (PP-Dol)1 <=> (GlcNAc)2 (Man)3 (PP-Dol)1. GDP-D-mannose + G00004 <=> GDP + G00005 (R06238, EC 2.4.1.257). Catalysed by alpha-1,3/alpha-1,6-mannosyltransferase: ALG2.
(6) (GlcNAc)2 (Man)3 (PP-Dol)1 <=> (GlcNAc)2 (Man)4 (PP-Dol)1. G00005 + GDP-D-mannose <=> G10526 + GDP (R06127, EC 2.4.1.131). Catalysed by alpha-1,2-mannosyltransferase: ALG11 (306658866).
(7) (GlcNAc)2 (Man)4 (PP-Dol)1 <=> (GlcNAc)2 (Man)5 (PP-Dol)1. G10526 + GDP-D-mannose <=> G00006 + GDP (R06128, EC 2.4.1.131). Catalysed by alpha-1,2-mannosyltransferase: ALG11.
(8) (GlcNAc)2 (Man)5 (PP-Dol)1 <=> (GlcNAc)2 (Man)6 (PP-Dol)1. Reaction R06258.
(9) (GlcNAc)2 (Man)6 (PP-Dol)1 <=> (GlcNAc)2 (Man)7 (PP-Dol)1. Dolichyl phosphate D-mannose + G10595 <=> Dolichyl phosphate + G10596 (R06259, EC 2.4.1.259). Catalysed by alpha-1,2-mannosyltransferase: ALG9 (306638327).
(10) (GlcNAc)2 (Man)7 (PP-Dol)1 <=> (GlcNAc)2 (Man)8 (PP-Dol)1. Dolichyl phosphate D-mannose + G10596 <=> Dolichyl phosphate + G10597 (R06260, EC 2.4.1.260). Catalysed by alpha-1,6-mannosyltransferase: ALG12 (306662683).
(11) (GlcNAc)2 (Man)8 (PP-Dol)1 <=> (GlcNAc)2 (Man)9 (PP-Dol)1. Dolichyl phosphate D-mannose + G10597 <=> Dolichyl phosphate + G00007 (R06261, EC 2.4.1.261). Catalysed by alpha-1,2-mannosyltransferase: ALG9.
(12) From the substrate of step 1: Dolichyl phosphate <=> Dolichyl beta-D-glucosyl phosphate. UDP-glucose + Dolichyl phosphate <=> UDP + Dolichyl beta-D-glucosyl phosphate (R01005, EC 2.4.1.117). Catalysed by dolichyl-phosphate beta-glucosyltransferase: ALG5 (306659695).
(13) Dolichyl beta-D-glucosyl phosphate + (GlcNAc)2 (Man)9 (PP-Dol)1 <=> (Glc)1 (GlcNAc)2 (Man)9 (PP-Dol)1. Dolichyl D-glucosyl phosphate + G00007 <=> Dolichyl phosphate + G10598 (R06262, EC 2.4.1.267). Catalysed by alpha-1,3-glucosyltransferase: ALG6 (306659326).
(14) (Glc)1 (GlcNAc)2 (Man)9 (PP-Dol)1 <=> (Glc)2 (GlcNAc)2 (Man)9 (PP-Dol)1. Dolichyl D-glucosyl phosphate + G10598 <=> Dolichyl phosphate + G10599 (R06263, EC 2.4.1.265). Catalysed by alpha-1,3-glucosyltransferase: ALG8 (306640676).
(15) (Glc)2 (GlcNAc)2 (Man)9 (PP-Dol)1 <=> (Glc)3 (GlcNAc)2 (Man)9 (PP-Dol)1. Dolichyl D-glucosyl phosphate + G10599 <=> Dolichyl phosphate + G00008 (R06264, EC 2.4.1.256). Catalysed by alpha-1,2-glucosyltransferase: ALG10 (306661855).

[Glycolysis (Embden-Meyerhof pathway), glucose => pyruvate (module M00001, partly present)]
(1) alpha-D-Glucose <=> alpha-D-Glucose 6-phosphate. Reaction R01786 (HK2, ACX6B4_017136, HKDC1, HK1, HK3), as in step 1 of module M00549.
(2) alpha-D-Glucose 6-phosphate <=> D-Fructose 6-phosphate. Reaction R13199.
(3) D-Fructose 6-phosphate <=> D-Fructose 1,6-bisphosphate. ATP + D-Fructose 6-phosphate <=> ADP + D-Fructose 1,6-bisphosphate (R00756, EC 2.7.1.11). Catalysed by 6-phosphofructokinase 1: ACX6B4_000316 (306637884), PFKP (306641801), PFKM (306661630).
(4) D-Fructose 1,6-bisphosphate <=> Glycerone phosphate + D-Glyceraldehyde 3-phosphate (R01068, EC 4.1.2.13). Catalysed by fructose-bisphosphate aldolase, class I: ALDOB (306645001), ALDOA (306649952), ALDOC (306658244).
(5) Glycerone phosphate <=> D-Glyceraldehyde 3-phosphate. D-Glyceraldehyde 3-phosphate <=> Glycerone phosphate (R01015, EC 5.3.1.1). Catalysed by triosephosphate isomerase (TIM): TPI1 (306662907).
(6) D-Glyceraldehyde 3-phosphate <=> 3-Phospho-D-glyceroyl phosphate. D-Glyceraldehyde 3-phosphate + Orthophosphate + NAD+ <=> 3-Phospho-D-glyceroyl phosphate + NADH + H+ (R01061, EC 1.2.1.12). Catalysed by glyceraldehyde 3-phosphate dehydrogenase (phosphorylating): ACX6B4_022024 (306659592), GAPDH (306661831).
(7) 3-Phospho-D-glyceroyl phosphate <=> 3-Phospho-D-glycerate. Reaction R01512.
(8) 3-Phospho-D-glycerate <=> 2-Phospho-D-glycerate. 2-Phospho-D-glycerate <=> 3-Phospho-D-glycerate (R01518, EC 5.4.2.11). Catalysed by 2,3-bisphosphoglycerate-dependent phosphoglycerate mutase: PGAM1 (306659958), PGAM2 (306667893); bisphosphoglycerate/phosphoglycerate mutase: ACX6B4_026946 (306664514), BPGM (306667521).
(9) 2-Phospho-D-glycerate <=> Phosphoenolpyruvate. Reaction R00658.
(10) Phosphoenolpyruvate <=> Pyruvate. ATP + Pyruvate <=> ADP + Phosphoenolpyruvate (R00200, EC 2.7.1.40). Catalysed by pyruvate kinase: PKM (306650650); pyruvate kinase isozymes R/L: PKLR (306660420).

[O-glycan biosynthesis, mannose type (core M3) (module M00872, partly present)]
(1) Dolichyl phosphate D-mannose + [Protein]-L-serine <=> (Man)1 (Ser/Thr)1. Reaction R07620.
(2) (Man)1 (Ser/Thr)1 <=> (GlcNAc)1 (Man)1 (Ser/Thr)1. UDP-N-acetyl-D-glucosamine + G13027 <=> UDP + G13087 (R11407, EC 2.4.1.312). Catalysed by protein O-mannose beta-1,4-N-acetylglucosaminyltransferase: POMGNT2 (306646967).
(3) (GlcNAc)1 (Man)1 (Ser/Thr)1 <=> O-mannose core M3. G13087 + UDP-N-acetyl-D-galactosamine <=> O-mannose core M3 + UDP (R12292, EC 2.4.1.313). Catalysed by beta-1,3-N-acetylgalactosaminyltransferase 2: B3GALNT2 (306641672).
(4) O-mannose core M3 <=> Phospho-core M3. O-mannose core M3 + ATP <=> Phospho-core M3 + ADP (R12293, EC 2.7.1.183). Catalysed by glycoprotein-mannosyl O6-kinase: POMK (306661586).
(5) New starting compound: CTP + D-Ribitol 5-phosphate <=> CDP-ribitol. Reaction R02921.
(6) CDP-ribitol + Phospho-core M3 <=> (GalNAc)1 (GlcNAc)1 (Man)1 (Rib-ol)1 (P)2 (Ser/Thr)1. Reaction R12294.
(7) (GalNAc)1 (GlcNAc)1 (Man)1 (Rib-ol)1 (P)2 (Ser/Thr)1 <=> (GalNAc)1 (GlcNAc)1 (Man)1 (Rib-ol)2 (P)3 (Ser/Thr)1. G13093 + CDP-ribitol <=> G13094 + CMP (R12295, EC 2.7.8.-). Catalysed by fukutin-related protein: FKRP (306648991).
(8) (GalNAc)1 (GlcNAc)1 (Man)1 (Rib-ol)2 (P)3 (Ser/Thr)1 <=> (GalNAc)1 (GlcNAc)1 (Man)1 (Rib-ol)2 (Xyl)1 (P)3 (Ser/Thr)1. Reaction R12244.
(9) (GalNAc)1 (GlcNAc)1 (Man)1 (Rib-ol)2 (Xyl)1 (P)3 (Ser/Thr)1 <=> (GalNAc)1 (GlcA)1 (GlcNAc)1 (Man)1 (Rib-ol)2 (Xyl)1 (P)3 (Ser/Thr)1. G13095 + UDP-D-glucuronate <=> G13096 + UDP (R12296, EC 2.4.1.-). Catalysed by beta-1,4-glucuronyltransferase 1: B4GAT1 (306639607).
(10) (GalNAc)1 (GlcA)1 (GlcNAc)1 (Man)1 (Rib-ol)2 (Xyl)1 (P)3 (Ser/Thr)1 <=> (GalNAc)1 (GlcA)1 (GlcNAc)1 (Man)1 (Rib-ol)2 (Xyl)2 (P)3 (Ser/Thr)1. G13096 + UDP-D-xylose <=> G13097 + UDP (R12297, EC 2.4.2.-). Catalysed by glycosyltransferase-like protein LARGE: LARGE2 (306639643), LARGE1 (306662096).
(11) (GalNAc)1 (GlcA)1 (GlcNAc)1 (Man)1 (Rib-ol)2 (Xyl)2 (P)3 (Ser/Thr)1 <=> (GalNAc)1 (GlcA)2 (GlcNAc)1 (Man)1 (Rib-ol)2 (Xyl)2 (P)3 (Ser/Thr)1. G13097 + UDP-D-glucuronate <=> G13098 + UDP (R12298, EC 2.4.1.-). Catalysed by glycosyltransferase-like protein LARGE: LARGE2, LARGE1.

[Ascorbate biosynthesis, animals, glucose-1P => ascorbate (module M00129, partly present)]
(1) D-Glucose 1-phosphate <=> UDP-glucose. Reaction R00289.
(2) UDP-glucose <=> UDP-glucuronate. UDP-glucose + H2O + 2 NAD+ <=> UDP-glucuronate + 2 NADH + 2 H+ (R00286, EC 1.1.1.22). Catalysed by UDPglucose 6-dehydrogenase: UGDH (306669047).
(3) UDP-glucuronate <=> beta-D-Glucuronoside. Reaction R01383.
(4) beta-D-Glucuronoside <=> D-Glucuronate. Reaction R01478.
(5) D-Glucuronate <=> L-Gulonate. L-Gulonate + NADP+ <=> D-Glucuronate + NADPH + H+ (R01481, EC 1.1.1.2). Catalysed by alcohol dehydrogenase (NADP+): AKR1A1 (306647271).
(6) L-Gulonate <=> L-Gulono-1,4-lactone. L-Gulono-1,4-lactone + H2O <=> L-Gulonate (R02933, EC 3.1.1.17). Catalysed by gluconolactonase: RGN (306650994).
(7) L-Gulono-1,4-lactone => Ascorbate. L-Gulono-1,4-lactone + Oxygen <=> L-xylo-Hexulonolactone + Hydrogen peroxide (R03184, EC 1.1.3.8). Catalysed by L-gulonolactone oxidase: ACX6B4_024366 (306661934). Then: Ascorbate <=> L-xylo-Hexulonolactone (R00647). Non-enzymatic. Alternatively: L-Gulono-1,4-lactone + Oxygen <=> Ascorbate + Hydrogen peroxide (R10053, EC 1.1.3.8). Catalysed by L-gulonolactone oxidase: ACX6B4_024366.

[Pyrimidine degradation, uracil => beta-alanine, thymine => 3-aminoisobutanoate (module M00046, partly present)]
(1) Uracil <=> 5,6-Dihydrouracil. 5,6-Dihydrouracil + NADP+ <=> Uracil + NADPH + H+ (R00978, EC 1.3.1.2). Catalysed by dihydropyrimidine dehydrogenase (NADP+): DPYD (306640826).
(2) 5,6-Dihydrouracil <=> 3-Ureidopropionate. Reaction R02269.
(3) 3-Ureidopropionate <=> beta-Alanine. 3-Ureidopropionate + H2O <=> beta-Alanine + CO2 + Ammonia (R00905, EC 3.5.1.6). Catalysed by beta-ureidopropionase: UPB1 (306668432).
(4) New starting compound: Thymine <=> (R)-5,6-Dihydrothymine. (R)-5,6-Dihydrothymine + NADP+ <=> Thymine + NADPH + H+ (R01415, EC 1.3.1.2). Catalysed by dihydropyrimidine dehydrogenase (NADP+): DPYD.
(5) (R)-5,6-Dihydrothymine <=> (R)-3-Ureidoisobutyrate. Reaction R03055.
(6) (R)-3-Ureidoisobutyrate <=> (R)-3-Amino-2-methylpropanoate. (R)-3-Ureidoisobutyrate + H2O <=> (R)-3-Amino-2-methylpropanoate + CO2 + Ammonia (R04666, EC 3.5.1.6). Catalysed by beta-ureidopropionase: UPB1.

[Fatty acid biosynthesis, initiation (module M00082, partly present)]
(1) Acetyl-CoA <=> Malonyl-CoA. ATP + Acetyl-CoA + HCO3- <=> ADP + Orthophosphate + Malonyl-CoA (R00742, EC 6.4.1.2). Catalysed by acetyl-CoA carboxylase / biotin carboxylase 2: ACACB (306668149).
(2) Malonyl-CoA <=> Malonyl-[acyl-carrier protein]. Malonyl-CoA + Acyl-carrier protein <=> CoA + Malonyl-[acyl-carrier protein] (R01626, EC 2.3.1.85). Catalysed by fatty acid synthase, animal type: FASN.
(3) From the substrate of step 1: Acetyl-CoA <=> Acetyl-[acyl-carrier protein]. Acetyl-CoA + Acyl-carrier protein <=> CoA + Acetyl-[acyl-carrier protein] (R01624, EC 2.3.1.85). Catalysed by fatty acid synthase, animal type: FASN.
(4) Acetyl-[acyl-carrier protein] + Malonyl-[acyl-carrier protein] <=> Acetoacetyl-[acp]. Reaction R04355 (FASN, OXSM), as in step 1 of module M00083.

[beta-Oxidation, peroxisome, VLCFA (module M00861, partly present)]
(1) (6Z,9Z,12Z,15Z,18Z,21Z)-Tetracosahexaenoyl-CoA => (2E,6Z,9Z,12Z,15Z,18Z,21Z)-Tetracosaheptaenoyl-CoA. (6Z,9Z,12Z,15Z,18Z,21Z)-Tetracosahexaenoyl-CoA + Oxygen <=> (2E,6Z,9Z,12Z,15Z,18Z,21Z)-Tetracosaheptaenoyl-CoA + Hydrogen peroxide (R07934, EC 1.3.3.6). Catalysed by acyl-CoA oxidase: ACOX1, ACOX3.
(2) (2E,6Z,9Z,12Z,15Z,18Z,21Z)-Tetracosaheptaenoyl-CoA => (3R,6Z,9Z,12Z,15Z,18Z,21Z)-3-Hydroxytetracosahexaenoyl-CoA. Reaction R07935.
(3) (3R,6Z,9Z,12Z,15Z,18Z,21Z)-3-Hydroxytetracosahexaenoyl-CoA => (6Z,9Z,12Z,15Z,18Z,21Z)-3-Oxotetracosahexaenoyl-CoA. Reaction R07936.
(4) (6Z,9Z,12Z,15Z,18Z,21Z)-3-Oxotetracosahexaenoyl-CoA => (4Z,7Z,10Z,13Z,16Z,19Z)-Docosahexaenoyl-CoA. (4Z,7Z,10Z,13Z,16Z,19Z)-Docosahexaenoyl-CoA + Acetyl-CoA <=> CoA + (6Z,9Z,12Z,15Z,18Z,21Z)-3-Oxotetracosahexaenoyl-CoA (R07937, EC 2.3.1.176). Catalysed by sterol carrier protein 2: SCP2 (306662484).
(5) New starting compound: (6Z,9Z,12Z,15Z,18Z)-Tetracosapentaenoyl-CoA => (2E,6Z,9Z,12Z,15Z,18Z)-Tetracosahexaenoyl-CoA. (6Z,9Z,12Z,15Z,18Z)-Tetracosapentaenoyl-CoA + Oxygen <=> (2E,6Z,9Z,12Z,15Z,18Z)-Tetracosahexaenoyl-CoA + Hydrogen peroxide (R07950, EC 1.3.3.6). Catalysed by acyl-CoA oxidase: ACOX1, ACOX3.
(6) (2E,6Z,9Z,12Z,15Z,18Z)-Tetracosahexaenoyl-CoA => (3R,6Z,9Z,12Z,15Z,18Z)-3-Hydroxytetracosapentaenoyl-CoA. Reaction R07951.
(7) (3R,6Z,9Z,12Z,15Z,18Z)-3-Hydroxytetracosapentaenoyl-CoA => (6Z,9Z,12Z,15Z,18Z)-3-Oxotetracosapentaenoyl-CoA. Reaction R07952.
(8) (6Z,9Z,12Z,15Z,18Z)-3-Oxotetracosapentaenoyl-CoA => (4Z,7Z,10Z,13Z,16Z)-Docosapentaenoyl-CoA. (4Z,7Z,10Z,13Z,16Z)-Docosapentaenoyl-CoA + Acetyl-CoA <=> CoA + (6Z,9Z,12Z,15Z,18Z)-3-Oxotetracosapentaenoyl-CoA (R07953, EC 2.3.1.176). Catalysed by sterol carrier protein 2: SCP2.

[Guanine ribonucleotide degradation, GMP => Urate (module M00959, partly present)]
(1) GMP <=> Guanosine. GMP + H2O <=> Guanosine + Orthophosphate (R01227, EC 3.1.3.5). Catalysed by 5'-nucleotidase: NT5C1B (306643698), NT5C1A (306645687), NT5C (306655969), NT5M (306657633), NT5C2 (306659068).
(2) Guanosine <=> Guanine. Reaction R02147.
(3) Guanine <=> Xanthine. Guanine + H2O <=> Xanthine + Ammonia (R01676, EC 3.5.4.3). Catalysed by guanine deaminase: GDA (306644768).
(4) Xanthine <=> Urate. Xanthine + NAD+ + H2O <=> Urate + NADH + H+ (R02103, EC 1.17.1.4). Catalysed by xanthine dehydrogenase/oxidase: XDH (306643705). Alternatively: Xanthine + H2O + Oxygen <=> Urate + Hydrogen peroxide (R02107, EC 1.17.3.2). Catalysed by xanthine dehydrogenase/oxidase: XDH.

[CMP-Neu5Ac/Neu5Gc biosynthesis, animals, UDP-GlcNAc => CMP-Neu5Ac => CMP-Neu5Gc (module M00955, partly present)]
(1) UDP-N-acetyl-alpha-D-glucosamine <=> N-Acetyl-D-mannosamine. UDP-N-acetyl-alpha-D-glucosamine + H2O <=> N-Acetyl-D-mannosamine + UDP (R00414, EC 3.2.1.183). Catalysed by bifunctional UDP-N-acetylglucosamine 2-epimerase / N-acetylmannosamine kinase: GNE (306645609).
(2) N-Acetyl-D-mannosamine <=> N-Acetyl-D-mannosamine 6-phosphate. ATP + N-Acetyl-D-mannosamine <=> ADP + N-Acetyl-D-mannosamine 6-phosphate (R02705, EC 2.7.1.60). Catalysed by bifunctional UDP-N-acetylglucosamine 2-epimerase / N-acetylmannosamine kinase: GNE.
(3) N-Acetyl-D-mannosamine 6-phosphate <=> N-Acetylneuraminate 9-phosphate. Reaction R04435.
(4) N-Acetylneuraminate 9-phosphate <=> N-Acetylneuraminate. Reaction R01805.
(5) N-Acetylneuraminate <=> CMP-N-acetylneuraminate. CTP + N-Acetylneuraminate <=> Diphosphate + CMP-N-acetylneuraminate (R01117, EC 2.7.7.43). Catalysed by N-acylneuraminate/3-deoxy-D-glycero-D-galacto-nononate cytidylyltransferase: CMAS (306662014).
(6) CMP-N-acetylneuraminate <=> CMP-N-glycoloylneuraminate. CMP-N-acetylneuraminate + 2 Ferrocytochrome b5 + Oxygen + 2 H+ <=> CMP-N-glycoloylneuraminate + 2 Ferricytochrome b5 + H2O (R01115, EC 1.14.18.2). Catalysed by CMP-N-acetylneuraminate monooxygenase: ACX6B4_028327 (306665895).

[Methionine degradation (module M00035, partly present)]
(1) L-Methionine <=> S-Adenosyl-L-methionine. Orthophosphate + Diphosphate + S-Adenosyl-L-methionine <=> ATP + L-Methionine + H2O (R00177, EC 2.5.1.6). Catalysed by S-adenosylmethionine synthetase: MAT2A (306644384), MAT1A (306658787), ACX6B4_026288 (306663856), MAT2B (306664838).
(2) S-Adenosyl-L-methionine <=> S-Adenosyl-L-homocysteine. S-Adenosyl-L-methionine + DNA cytosine <=> S-Adenosyl-L-homocysteine + 5-Methylcytosine in DNA (R04858, EC 2.1.1.37). Catalysed by DNA (cytosine-5)-methyltransferase 3: DNMT3A (306643823).
(3) S-Adenosyl-L-homocysteine <=> L-Homocysteine. Reaction R00192.
(4) L-Serine + L-Homocysteine <=> L-Cystathionine. L-Serine + L-Homocysteine <=> L-Cystathionine + H2O (R01290, EC 4.2.1.22). Catalysed by cystathionine beta-synthase: CBS (306637846).

[Malonate semialdehyde pathway, propanoyl-CoA => acetyl-CoA (module M00013, partly present)]
(1) Propanoyl-CoA <=> Propenoyl-CoA. Propanoyl-CoA + Oxygen <=> Propenoyl-CoA + Hydrogen peroxide (R12356, EC 1.3.3.6). Catalysed by acyl-CoA oxidase: ACOX1, ACOX3.
(2) Propenoyl-CoA <=> 3-Hydroxypropionyl-CoA. 3-Hydroxypropionyl-CoA <=> Propenoyl-CoA + H2O (R03045, EC 4.2.1.17). Catalysed by enoyl-CoA hydratase: ECHS1; enoyl-CoA hydratase / 3-hydroxyacyl-CoA dehydrogenase / 3,2-trans-enoyl-CoA isomerase: EHHADH; enoyl-CoA hydratase / long-chain 3-hydroxyacyl-CoA dehydrogenase: HADHA.
(3) 3-Hydroxypropionyl-CoA <=> 3-Hydroxypropanoate. 3-Hydroxypropanoate + CoA <=> 3-Hydroxypropionyl-CoA + H2O (R03158, EC 3.1.2.4). Catalysed by 3-hydroxyisobutyryl-CoA hydrolase: HIBCH (306658305).
(4) 3-Hydroxypropanoate <=> 3-Oxopropanoate. Reaction R01608.
(5) 3-Oxopropanoate <=> Acetyl-CoA. Reaction R00705 or R00706.

[Glycine cleavage system (module M00621, partly present)]
(1) Glycine + Lipoylprotein <=> [Protein]-S8-aminomethyldihydrolipoyllysine + CO2. Reaction R03425.
(2) [Protein]-S8-aminomethyldihydrolipoyllysine + Tetrahydrofolate <=> Dihydrolipoylprotein + 5,10-Methylenetetrahydrofolate + Ammonia (R04125, EC 2.1.2.10). Catalysed by glycine cleavage system T protein (aminomethyltransferase): AMT (306670699).
(3) Dihydrolipoylprotein <=> Lipoylprotein. Dihydrolipoylprotein + NAD+ <=> Lipoylprotein + NADH + H+ (R03815, EC 1.8.1.4). Catalysed by dihydrolipoyl dehydrogenase: DLD.
(4) From the substrate of step 2: Glycine + Tetrahydrofolate <=> Ammonia + 5,10-Methylenetetrahydrofolate. Glycine + Tetrahydrofolate + NAD+ <=> 5,10-Methylenetetrahydrofolate + Ammonia + CO2 + NADH + H+ (R01221, EC 1.4.1.27). Catalysed by dihydrolipoyl dehydrogenase: DLD; glycine cleavage system T protein (aminomethyltransferase): AMT.

[N-glycan precursor trimming (module M00073, partly present)]
(1) (Glc)3 (GlcNAc)2 (Man)9 (Asn)1 <=> (Glc)2 (GlcNAc)2 (Man)9 (Asn)1. H2O + G00009 <=> beta-D-Glucose + G00171 (R05979, EC 3.2.1.106). Catalysed by mannosyl-oligosaccharide glucosidase: MOGS (306643979).
(2) (Glc)2 (GlcNAc)2 (Man)9 (Asn)1 <=> (Glc)1 (GlcNAc)2 (Man)9 (Asn)1. H2O + G00171 <=> D-Glucose + G00010 (R05980, EC 3.2.1.207). Catalysed by mannosyl-oligosaccharide alpha-1,3-glucosidase: GANAB (306638850).
(3) (Glc)1 (GlcNAc)2 (Man)9 (Asn)1 <=> (GlcNAc)2 (Man)9 (Asn)1. H2O + G00010 <=> D-Glucose + G00011 (R05981, EC 3.2.1.207). Catalysed by mannosyl-oligosaccharide alpha-1,3-glucosidase: GANAB.
(4) (GlcNAc)2 (Man)9 (Asn)1 <=> (GlcNAc)2 (Man)8 (Asn)1. Reaction R06722.
(5) (GlcNAc)2 (Man)8 (Asn)1 <=> (GlcNAc)2 (Man)5 (Asn)1. Reaction R12479.

[Keratan sulfate degradation (module M00079, partly present)]
(1) Keratan sulfate <=> (Gal)2 (GlcNAc)2 (S)3. Reaction R07805.
(2) (Gal)2 (GlcNAc)2 (S)3 <=> (Gal)2 (GlcNAc)2 (S)2. G01945 + H2O <=> G01977 + Sulfate (R07806, EC 3.1.6.4). Catalysed by N-acetylgalactosamine-6-sulfatase: GALNS (306648833).
(3) (Gal)2 (GlcNAc)2 (S)2 <=> (Gal)1 (GlcNAc)2 (S)2. G01977 + H2O <=> G13073 + D-Galactose (R07807, EC 3.2.1.23). Catalysed by beta-galactosidase: GLB1 (306645848).
(4) (Gal)1 (GlcNAc)2 (S)2 <=> (Gal)1 (GlcNAc)2 (S)1. G13073 + H2O <=> G13074 + Sulfate (R07808, EC 3.1.6.14). Catalysed by N-acetylglucosamine-6-sulfatase: GNS (306660938).
(5) (Gal)1 (GlcNAc)2 (S)1 <=> (Gal)1 (GlcNAc)1 (S)1. Reaction R07809.

[Triacylglycerol biosynthesis (module M00089, partly present)]
(1) sn-Glycerol 3-phosphate <=> 1-Acyl-sn-glycerol 3-phosphate. Reaction R00851.
